Metabolic pathways - Lichenihabitans sp. PAMC28606 (part 5 of 8)
KEGG pathway liz01100
Organism: Lichenihabitans sp. PAMC28606 (Prokaryotes > Bacteria > Alphaproteobacteria > Lichenihabitans)
Derived from the reference map by orthology, which does not show that the pathway is active here.

[NAD biosynthesis, aspartate => quinolinate => NAD (module M00115, partly present)]
Step 2: Iminoaspartate <=> Quinolinate. Reaction R04292. No gene is listed for this step.
Step 3: Quinolinate <=> Nicotinate D-ribonucleotide. Reaction R03348. No gene is listed for this step.
Step 4: Nicotinate D-ribonucleotide <=> Deamino-NAD+. ATP + Nicotinate D-ribonucleotide <=> Diphosphate + Deamino-NAD+ (R03005, EC 2.7.7.18). Catalysed by nicotinate-nucleotide adenylyltransferase: LGH83_15785.
Step 5: Deamino-NAD+ <=> NAD+. ATP + Deamino-NAD+ + L-Glutamine + H2O <=> AMP + Diphosphate + NAD+ + L-Glutamate (R00257, EC 6.3.5.1). Catalysed by NAD+ synthase (glutamine-hydrolysing): LGH83_09960.

[Pantothenate biosynthesis, valine/L-aspartate => pantothenate (module M00119, partly present)]
Step 1: L-Valine <=> 3-Methyl-2-oxobutanoic acid. Reaction R01214 (LGH83_14540, LGH83_15760), as in step 5 of module M00019.
Step 2: 3-Methyl-2-oxobutanoic acid <=> 2-Dehydropantoate. 5,10-Methylenetetrahydrofolate + 3-Methyl-2-oxobutanoic acid + H2O <=> Tetrahydrofolate + 2-Dehydropantoate (R01226, EC 2.1.2.11). Catalysed by 3-methyl-2-oxobutanoate hydroxymethyltransferase: panB (LGH83_03805).
Step 3: 2-Dehydropantoate <=> (R)-Pantoate. (R)-Pantoate + NADP+ <=> 2-Dehydropantoate + NADPH + H+ (R02472, EC 1.1.1.169). Catalysed by 2-dehydropantoate 2-reductase: LGH83_08765, LGH83_14900.
Step 4: New starting compound: L-Aspartate <=> beta-Alanine. Reaction R00489. No gene is listed for this step.
Step 5: (R)-Pantoate + beta-Alanine <=> Pantothenate. ATP + (R)-Pantoate + beta-Alanine <=> AMP + Diphosphate + Pantothenate (R02473, EC 6.3.2.1). Catalysed by pantoate--beta-alanine ligase: panC (LGH83_01955).

[Purine degradation, xanthine => urea (module M00546, partly present)]
Step 1: Xanthine <=> Urate. Reaction R02103 (LGH83_10290, LGH83_10785, LGH83_14220, LGH83_10285, LGH83_10780, LGH83_14215, xdhA, xdhB, LGH83_10280, LGH83_10775, LGH83_14210), as in step 7 of module M00958.
Step 2: Urate <=> 5-Hydroxyisourate. Urate + Oxygen + H2O <=> 5-Hydroxyisourate + Hydrogen peroxide (R02106, EC 1.7.3.3). Catalysed by urate oxidase: pucL (LGH83_16080).
Step 3: 5-Hydroxyisourate <=> 5-Hydroxy-2-oxo-4-ureido-2,5-dihydro-1H-imidazole-5-carboxylate. 5-Hydroxyisourate + H2O <=> 5-Hydroxy-2-oxo-4-ureido-2,5-dihydro-1H-imidazole-5-carboxylate (R06601, EC 3.5.2.17). Catalysed by 5-hydroxyisourate hydrolase: uraH (LGH83_11720).
Step 4: 5-Hydroxy-2-oxo-4-ureido-2,5-dihydro-1H-imidazole-5-carboxylate <=> (S)-Allantoin. Reaction R06604. No gene is listed for this step.
Step 5: (S)-Allantoin <=> Allantoate. (S)-Allantoin + H2O <=> Allantoate (R02425, EC 3.5.2.5). Catalysed by allantoinase: puuE (LGH83_11725).
Step 6: Allantoate <=> Urea. Reaction R02422. No gene is listed for this step.

[Galactonate degradation, De Ley-Doudoroff pathway, galactonate => glycerate-3P (module M00552, partly present)]
Step 1: D-Galactonate <=> 2-Dehydro-3-deoxy-D-galactonate. D-Galactonate <=> 2-Dehydro-3-deoxy-D-galactonate + H2O (R03033, EC 4.2.1.6). Catalysed by galactonate dehydratase: dgoD (LGH83_19060).
Step 2: 2-Dehydro-3-deoxy-D-galactonate <=> 2-Dehydro-3-deoxy-6-phospho-D-galactonate. Reaction R03387. No gene is listed for this step.
Step 3: 2-Dehydro-3-deoxy-6-phospho-D-galactonate <=> D-Glyceraldehyde 3-phosphate. 2-Dehydro-3-deoxy-6-phospho-D-galactonate <=> Pyruvate + D-Glyceraldehyde 3-phosphate (R01064, EC 4.1.2.21). Catalysed by 2-dehydro-3-deoxyphosphogalactonate aldolase: LGH83_11400.
Step 4: D-Glyceraldehyde 3-phosphate <=> 3-Phospho-D-glyceroyl phosphate. Reaction R01061 (gap), as in step 2 of module M00002.
Step 5: 3-Phospho-D-glyceroyl phosphate <=> 3-Phospho-D-glycerate. Reaction R01512 (LGH83_11515), as in step 3 of module M00002.

[GABA (gamma-Aminobutyrate) shunt (module M00027, partly present)]
Step 1: L-Glutamate <=> 4-Aminobutanoate. Reaction R00261. No gene is listed for this step.
Step 2: 4-Aminobutanoate <=> Succinate semialdehyde. 4-Aminobutanoate + Pyruvate <=> Succinate semialdehyde + L-Alanine (R10178, EC 2.6.1.96). Catalysed by 4-aminobutyrate---pyruvate transaminase: LGH83_15400.
Step 3: Succinate semialdehyde <=> Succinate. Succinate semialdehyde + NAD+ + H2O <=> Succinate + NADH + H+ (R00713, EC 1.2.1.16). Catalysed by succinate-semialdehyde dehydrogenase / glutarate-semialdehyde dehydrogenase: LGH83_15415. Alternatively: Succinate semialdehyde + NADP+ + H2O <=> Succinate + NADPH + H+ (R00714, EC 1.2.1.16, 1.2.1.79). Catalysed by succinate-semialdehyde dehydrogenase / glutarate-semialdehyde dehydrogenase: LGH83_15415.

[C10-C20 isoprenoid biosynthesis, bacteria (module M00364, partly present)]
Step 1: Dimethylallyl diphosphate + Isopentenyl diphosphate <=> Geranyl diphosphate. Dimethylallyl diphosphate + Isopentenyl diphosphate <=> Diphosphate + Geranyl diphosphate (R01658, EC 2.5.1.1). Catalysed by farnesyl diphosphate synthase: LGH83_12715; geranylgeranyl diphosphate synthase, type I: LGH83_10630.
Step 2: Geranyl diphosphate + Isopentenyl diphosphate <=> trans,trans-Farnesyl diphosphate. Geranyl diphosphate + Isopentenyl diphosphate <=> Diphosphate + trans,trans-Farnesyl diphosphate (R02003, EC 2.5.1.10). Catalysed by farnesyl diphosphate synthase: LGH83_12715; geranylgeranyl diphosphate synthase, type I: LGH83_10630.
Step 3: trans,trans-Farnesyl diphosphate + Isopentenyl diphosphate <=> Geranylgeranyl diphosphate. trans,trans-Farnesyl diphosphate + Isopentenyl diphosphate <=> Diphosphate + Geranylgeranyl diphosphate (R02061, EC 2.5.1.29). Catalysed by geranylgeranyl diphosphate synthase, type I: LGH83_10630.

[GABA biosynthesis, prokaryotes, putrescine => GABA (module M00136, partly present)]
Step 1: Putrescine <=> gamma-L-Glutamylputrescine. Reaction R07414. No gene is listed for this step.
Step 2: gamma-L-Glutamylputrescine <=> gamma-Glutamyl-gamma-aminobutyraldehyde. gamma-L-Glutamylputrescine + H2O + Oxygen <=> gamma-Glutamyl-gamma-aminobutyraldehyde + Ammonia + Hydrogen peroxide (R07415, EC 1.4.3.-). Catalysed by gamma-glutamylputrescine oxidase: LGH83_14440, LGH83_16645.
Step 3: gamma-Glutamyl-gamma-aminobutyraldehyde <=> 4-(L-gamma-Glutamylamino)butanoate. gamma-Glutamyl-gamma-aminobutyraldehyde + NAD+ + H2O <=> 4-(L-gamma-Glutamylamino)butanoate + NADH + H+ (R07417, EC 1.2.1.99). Catalysed by 4-(gamma-glutamylamino)butanal dehydrogenase: LGH83_07150. Alternatively: gamma-Glutamyl-gamma-aminobutyraldehyde + NADP+ + H2O <=> 4-(L-gamma-Glutamylamino)butanoate + NADPH + H+ (R07418, EC 1.2.1.99). Catalysed by 4-(gamma-glutamylamino)butanal dehydrogenase: LGH83_07150.
Step 4: 4-(L-gamma-Glutamylamino)butanoate <=> 4-Aminobutanoate. Reaction R07419. No gene is listed for this step.

[Glucuronate degradation, glucuronate => pyruvate + glyceraldehyde-3P (module M00061, partly present)]
Step 1: D-Glucuronate <=> D-Fructuronate. Reaction R01482. No gene is listed for this step.
Step 2: D-Fructuronate <=> D-Mannonate. D-Mannonate + NAD+ <=> D-Fructuronate + NADH + H+ (R02454, EC 1.1.1.57). Catalysed by fructuronate reductase: LGH83_11430.
Step 3: D-Mannonate <=> 2-Dehydro-3-deoxy-D-gluconate. Reaction R05606. No gene is listed for this step.
Step 4: 2-Dehydro-3-deoxy-D-gluconate <=> 2-Dehydro-3-deoxy-6-phospho-D-gluconate. ATP + 2-Dehydro-3-deoxy-D-gluconate <=> ADP + 2-Dehydro-3-deoxy-6-phospho-D-gluconate (R01541, EC 2.7.1.45). Catalysed by 2-dehydro-3-deoxygluconokinase: LGH83_09155.
Step 5: 2-Dehydro-3-deoxy-6-phospho-D-gluconate <=> Pyruvate + D-Glyceraldehyde 3-phosphate. Reaction R05605 (eda), as in step 4 of module M00008.

[CMP-KDO biosynthesis, ribulose-5P => CMP-KDO (module M00063, partly present)]
Step 1: D-Ribulose 5-phosphate <=> D-Arabinose 5-phosphate. D-Arabinose 5-phosphate <=> D-Ribulose 5-phosphate (R01530, EC 5.3.1.13). Catalysed by arabinose-5-phosphate isomerase: LGH83_09460.
Step 2: D-Arabinose 5-phosphate <=> 3-Deoxy-D-manno-octulosonate 8-phosphate. 3-Deoxy-D-manno-octulosonate 8-phosphate + Orthophosphate <=> Phosphoenolpyruvate + D-Arabinose 5-phosphate + H2O (R03254, EC 2.5.1.55). Catalysed by 2-dehydro-3-deoxyphosphooctonate aldolase (KDO 8-P synthase): kdsA (LGH83_03875).
Step 3: 3-Deoxy-D-manno-octulosonate 8-phosphate <=> 3-Deoxy-D-manno-octulosonate. Reaction R03350. No gene is listed for this step.
Step 4: 3-Deoxy-D-manno-octulosonate <=> CMP-3-deoxy-D-manno-octulosonate. CTP + 3-Deoxy-D-manno-octulosonate <=> Diphosphate + CMP-3-deoxy-D-manno-octulosonate (R03351, EC 2.7.7.38). Catalysed by 3-deoxy-manno-octulosonate cytidylyltransferase (CMP-KDO synthetase): LGH83_07790.

[Isoleucine biosynthesis, pyruvate => 2-oxobutanoate (module M00535, partly present)]
Step 1: Pyruvate <=> (R)-2-Methylmalate. Reaction R07399. No gene is listed for this step.
Step 2: (R)-2-Methylmalate <=> 2-Methylmaleate. (R)-2-Methylmalate <=> 2-Methylmaleate + H2O (R03896, EC 4.2.1.35). Catalysed by 3-isopropylmalate/(R)-2-methylmalate dehydratase large subunit: leuC; 3-isopropylmalate/(R)-2-methylmalate dehydratase small subunit: leuD.
Step 3: 2-Methylmaleate <=> D-erythro-3-Methylmalate. 2-Methylmaleate + H2O <=> D-erythro-3-Methylmalate (R03898, EC 4.2.1.35). Catalysed by 3-isopropylmalate/(R)-2-methylmalate dehydratase large subunit: leuC; 3-isopropylmalate/(R)-2-methylmalate dehydratase small subunit: leuD.
Step 4: D-erythro-3-Methylmalate <=> 2-Oxobutanoate. 2-Oxobutanoate + CO2 + NADH + H+ <=> D-erythro-3-Methylmalate + NAD+ (R00994, EC 1.1.1.85). Catalysed by 3-isopropylmalate dehydrogenase: leuB.

[Glycine cleavage system (module M00621, partly present)]
Step 1: Glycine + Lipoylprotein <=> [Protein]-S8-aminomethyldihydrolipoyllysine + CO2. Reaction R03425. No gene is listed for this step.
Step 2: [Protein]-S8-aminomethyldihydrolipoyllysine + Tetrahydrofolate <=> Dihydrolipoylprotein + 5,10-Methylenetetrahydrofolate + Ammonia (R04125, EC 2.1.2.10). Catalysed by glycine cleavage system T protein (aminomethyltransferase): LGH83_08115, LGH83_08185.
Step 3: Dihydrolipoylprotein <=> Lipoylprotein. Dihydrolipoylprotein + NAD+ <=> Lipoylprotein + NADH + H+ (R03815, EC 1.8.1.4). Catalysed by dihydrolipoyl dehydrogenase: lpdA.
Step 4: From the substrate of step 2: Glycine + Tetrahydrofolate <=> Ammonia + 5,10-Methylenetetrahydrofolate. Glycine + Tetrahydrofolate + NAD+ <=> 5,10-Methylenetetrahydrofolate + Ammonia + CO2 + NADH + H+ (R01221, EC 1.4.1.27). Catalysed by dihydrolipoyl dehydrogenase: lpdA; glycine cleavage system T protein (aminomethyltransferase): LGH83_08115, LGH83_08185.

[Ketone body biosynthesis, acetyl-CoA => acetoacetate/3-hydroxybutyrate/acetone (module M00088, partly present)]
Step 1: Acetyl-CoA <=> Acetoacetyl-CoA. Reaction R00238 (LGH83_07010, LGH83_12365), as in step 28 of module M00087.
Step 2: Acetoacetyl-CoA + Acetyl-CoA <=> (S)-3-Hydroxy-3-methylglutaryl-CoA. Reaction R01978. No gene is listed for this step.
Step 3: (S)-3-Hydroxy-3-methylglutaryl-CoA <=> Acetoacetate + Acetyl-CoA. Reaction R01360. No gene is listed for this step.
Step 4: Acetoacetate <=> (R)-3-Hydroxybutanoate. (R)-3-Hydroxybutanoate + NAD+ <=> Acetoacetate + NADH + H+ (R01361, EC 1.1.1.30). Catalysed by 3-hydroxybutyrate dehydrogenase: LGH83_00975.
Step 5: From the product of step 3: Acetoacetate <=> Acetone. Acetoacetate <=> Acetone + CO2 (R01366, EC 4.1.1.4). Catalysed by acetoacetate decarboxylase: LGH83_00970.

[UDP-MurNAc biosynthesis, anhMurNAc => UDP-MurNAc (module M00996, partly present)]
Step 1: 1,6-Anhydro-N-acetyl-beta-muramate <=> N-Acetylmuramic acid 6-phosphate. ATP + 1,6-Anhydro-N-acetyl-beta-muramate + H2O <=> ADP + N-Acetylmuramic acid 6-phosphate (R12755, EC 2.7.1.170). Catalysed by anhydro-N-acetylmuramic acid kinase: LGH83_03390.
Step 2: N-Acetylmuramic acid 6-phosphate <=> N-Acetylmuramate. Reaction R11785. No gene is listed for this step.
Step 3: N-Acetylmuramate <=> N-Acetylmuramic acid alpha-1-phosphate. N-Acetylmuramate + ATP <=> N-Acetylmuramic acid alpha-1-phosphate + ADP (R11024, EC 2.7.1.221). Catalysed by N-acetylmuramate 1-kinase: tsaE (LGH83_07535).
Step 4: N-Acetylmuramic acid alpha-1-phosphate <=> UDP-N-acetylmuramate. N-Acetylmuramic acid alpha-1-phosphate + UTP <=> UDP-N-acetylmuramate + Diphosphate (R11025, EC 2.7.7.99). Catalysed by N-acetyl-alpha-D-muramate 1-phosphate uridylyltransferase: LGH83_07540.

[Methionine degradation (module M00035, partly present)]
Step 1: L-Methionine <=> S-Adenosyl-L-methionine. Orthophosphate + Diphosphate + S-Adenosyl-L-methionine <=> ATP + L-Methionine + H2O (R00177, EC 2.5.1.6). Catalysed by S-adenosylmethionine synthetase: metK (LGH83_06530).
Step 2: S-Adenosyl-L-methionine <=> S-Adenosyl-L-homocysteine. Reaction R04858. No gene is listed for this step.
Step 3: S-Adenosyl-L-homocysteine <=> L-Homocysteine. S-Adenosyl-L-homocysteine + H2O <=> Adenosine + L-Homocysteine (R00192, EC 3.13.2.1). Catalysed by adenosylhomocysteinase: ahcY (LGH83_07525).
Step 4: L-Serine + L-Homocysteine <=> L-Cystathionine. Reaction R01290. No gene is listed for this step.

[Glycogen degradation, glycogen => glucose-6P (module M00855, partly present)]
Step 1: Starch <=> D-Glucose 1-phosphate. Starch + Orthophosphate <=> Amylose + D-Glucose 1-phosphate (R02111, EC 2.4.1.1). Catalysed by glycogen phosphorylase: LGH83_12915.
Step 2: D-Glucose 1-phosphate <=> D-Glucose 6-phosphate (R08639, EC 5.4.2.2). Catalysed by phosphoglucomutase: LGH83_12895; phosphomannomutase / phosphoglucomutase: LGH83_01055.

[Lipoic acid biosynthesis, plants and bacteria, octanoyl-ACP => dihydrolipoyl-E2/H (module M00881, partly present)]
Step 1: Octanoyl-[acp] <=> [Lipoyl-carrier protein E2]-N6-octanoyl-L-lysine. Reaction R12427. No gene is listed for this step.
Step 2: [Lipoyl-carrier protein E2]-N6-octanoyl-L-lysine <=> Enzyme N6-(dihydrolipoyl)lysine. [Lipoyl-carrier protein E2]-N6-octanoyl-L-lysine + [Fe-S] cluster scaffold protein carrying a [4Fe-4S]2+ cluster + 2 S-Adenosyl-L-methionine + 2 Reduced [2Fe-2S] ferredoxin + 8 H+ <=> Enzyme N6-(dihydrolipoyl)lysine + [Fe-S] cluster scaffold protein + 2 Hydrogen sulfide + 4 Fe2+ + 2 L-Methionine + 2 5'-Deoxyadenosine + 2 Oxidized [2Fe-2S] ferredoxin (R12423, EC 2.8.1.8). Catalysed by lipoyl synthase: lipA (LGH83_03710).
Step 3: From the substrate of step 1: Octanoyl-[acp] <=> [Glycine cleavage system H]-N6-octanoyl-L-lysine. Reaction R12428. No gene is listed for this step.
Step 4: [Glycine cleavage system H]-N6-octanoyl-L-lysine <=> Dihydrolipoylprotein. [Glycine cleavage system H]-N6-octanoyl-L-lysine + [Fe-S] cluster scaffold protein carrying a [4Fe-4S]2+ cluster + 2 S-Adenosyl-L-methionine + 2 Reduced [2Fe-2S] ferredoxin + 8 H+ <=> Dihydrolipoylprotein + [Fe-S] cluster scaffold protein + 2 Hydrogen sulfide + 4 Fe2+ + 2 L-Methionine + 2 5'-Deoxyadenosine + 2 Oxidized [2Fe-2S] ferredoxin (R12424, EC 2.8.1.8). Catalysed by lipoyl synthase: lipA.

[Hydroxyproline degradation, trans-4-hydroxy-L-proline => 2-oxoglutarate (module M00948, partly present)]
Step 1: Hydroxyproline <=> cis-4-Hydroxy-D-proline (R03296, EC 5.1.1.8). Catalysed by 4-hydroxyproline epimerase: LGH83_15005.
Step 2: cis-4-Hydroxy-D-proline <=> 1-Pyrroline-4-hydroxy-2-carboxylate. Reaction R11428. No gene is listed for this step.
Step 3: 1-Pyrroline-4-hydroxy-2-carboxylate <=> 2,5-Dioxopentanoate. Reaction R02280. No gene is listed for this step.
Step 4: 2,5-Dioxopentanoate <=> 2-Oxoglutarate. 2,5-Dioxopentanoate + NADP+ + H2O <=> 2-Oxoglutarate + NADPH + H+ (R00264, EC 1.2.1.26, 1.2.1.3). Catalysed by aldehyde dehydrogenase (NAD+): LGH83_11810, LGH83_14420; 2,5-dioxopentanoate dehydrogenase: LGH83_06420.

[Zeaxanthin biosynthesis, lycopene => beta-carotene => zeaxanthin (module M01045, partly present)]
Step 1: Lycopene <=> gamma-Carotene (R05341, EC 5.5.1.19). Catalysed by lycopene beta-cyclase: LGH83_10615.
Step 2: gamma-Carotene <=> beta-Carotene (R03824, EC 5.5.1.19). Catalysed by lycopene beta-cyclase: LGH83_10615.
Step 3: beta-Carotene => beta-Cryptoxanthin. Reaction R07558. No gene is listed for this step.
Step 4: beta-Cryptoxanthin => Zeaxanthin. Reaction R07559. No gene is listed for this step.

[Further reactions]
3-Oxopropanoate <=> 3-Hydroxypropanoate. 3-Hydroxypropanoate + NADP+ <=> 3-Oxopropanoate + NADPH + H+ (R09289, EC 1.1.1.-). Catalysed by 3-hydroxy acid dehydrogenase / malonic semialdehyde reductase: LGH83_18095.
3-Hydroxypropionyl-CoA <=> Propenoyl-CoA. 3-Hydroxypropionyl-CoA <=> Propenoyl-CoA + H2O (R03045, EC 4.2.1.17). Catalysed by 3-hydroxyacyl-CoA dehydrogenase / enoyl-CoA hydratase / 3-hydroxybutyryl-CoA epimerase: LGH83_07015.
Propenoyl-CoA <=> Propanoyl-CoA. Propanoyl-CoA + NADP+ <=> Propenoyl-CoA + NADPH + H+ (R00919, EC 1.3.1.-). Catalysed by acrylyl-CoA reductase (NADPH): LGH83_01845.
Catechol <=> 2-Hydroxymuconate semialdehyde. Catechol + Oxygen <=> 2-Hydroxymuconate semialdehyde (R00816, EC 1.13.11.2). Catalysed by catechol 2,3-dioxygenase: LGH83_18870.
4-Methylcatechol <=> 2-Hydroxy-5-methyl-cis,cis-muconic semialdehyde. 4-Methylcatechol + Oxygen <=> 2-Hydroxy-5-methyl-cis,cis-muconic semialdehyde (R05295, EC 1.13.11.2). Catalysed by catechol 2,3-dioxygenase: LGH83_18870.
Acetoacetyl-CoA <=> (R)-3-Hydroxybutanoyl-CoA. (R)-3-Hydroxybutanoyl-CoA + NADP+ <=> Acetoacetyl-CoA + NADPH + H+ (R01977, EC 1.1.1.36). Catalysed by acetoacetyl-CoA reductase: LGH83_02030, phbB (LGH83_17275).
(2S)-Ethylmalonyl-CoA <=> (2R)-Ethylmalonyl-CoA (R09979, EC 5.1.99.1). Catalysed by methylmalonyl-CoA/ethylmalonyl-CoA epimerase: mce.
2-Oxoglutarate <=> L-Glutamate. L-Glutamate + NADP+ + H2O <=> 2-Oxoglutarate + Ammonia + NADPH + H+ (R00248, EC 1.4.1.13). Catalysed by glutamate synthase (NADPH) large chain: gltB (LGH83_09430); glutamate synthase (NADPH) small chain: LGH83_09435.
5'-Methylthioadenosine <=> S-Methyl-5-thio-D-ribose 1-phosphate. 5'-Methylthioadenosine + Orthophosphate <=> Adenine + S-Methyl-5-thio-D-ribose 1-phosphate (R01402, EC 2.4.2.28). Catalysed by 5'-methylthioadenosine phosphorylase: LGH83_06665; purine-nucleoside/S-methyl-5'-thioadenosine phosphorylase / adenosine deaminase: pgeF.
S-Methyl-5-thio-D-ribose 1-phosphate <=> S-Methyl-5-thio-D-ribulose 1-phosphate (R04420, EC 5.3.1.23). Catalysed by methylthioribose-1-phosphate isomerase: mtnA (LGH83_02825).
(5S,6S)-6-Amino-5-hydroxycyclohexa-1,3-diene-1-carboxylate <=> (1R,6S)-6-Amino-5-oxocyclohex-2-ene-1-carboxylate (R09707, EC 5.3.3.17). Catalysed by trans-2,3-dihydro-3-hydroxyanthranilate isomerase: LGH83_08355, LGH83_12345.
5-Oxopentanoate <=> Glutarate. 5-Oxopentanoate + NAD+ + H2O <=> Glutarate + NADH + H+ (R02401, EC 1.2.1.20). Catalysed by succinate-semialdehyde dehydrogenase / glutarate-semialdehyde dehydrogenase: LGH83_15415.
(S)-2-Hydroxyglutarate <=> 2-Oxoglutarate. (S)-2-Hydroxyglutarate + Quinone <=> 2-Oxoglutarate + Hydroquinone (R12217, EC 1.1.5.13). Catalysed by (S)-2-hydroxyglutarate dehydrogenase: lhgO (LGH83_15420).
Glutaryl-CoA <=> Crotonoyl-CoA. Glutaryl-CoA + Electron-transferring flavoprotein <=> Crotonoyl-CoA + Reduced electron-transferring flavoprotein + CO2 (R02488, EC 1.3.8.6). Catalysed by glutaryl-CoA dehydrogenase: LGH83_18845.
D-Lysine <=> 6-Amino-2-oxohexanoate (R13034). Catalysed by D-lysine oxidase: LGH83_19700.
L-2-Aminoadipate 6-semialdehyde <=> L-2-Aminoadipate (R13037). Catalysed by L-aminoadipate-semialdehyde dehydrogenase: LGH83_15000.
2-Phosphoglycolate <=> Glycolate. 2-Phosphoglycolate + H2O <=> Glycolate + Orthophosphate (R01334, EC 3.1.3.18). Catalysed by phosphoglycolate phosphatase: LGH83_00695, LGH83_02035.
Glycolate + Oxygen <=> Glyoxylate + Hydrogen peroxide (R00475, EC 1.1.3.15). Catalysed by glycolate dehydrogenase FAD-linked subunit: LGH83_17645; glycolate dehydrogenase FAD-binding subunit: glcE (LGH83_17650); glycolate dehydrogenase iron-sulfur subunit: glcF (LGH83_17655).
Hydroxypyruvate <=> D-Glycerate. D-Glycerate + NADP+ <=> Hydroxypyruvate + NADPH + H+ (R01392, EC 1.1.1.79, 1.1.1.81). Catalysed by glyoxylate/hydroxypyruvate reductase: LGH83_07890.
D-Ribulose 1-phosphate <=> Glycerone phosphate. D-Ribulose 1-phosphate <=> Glycerone phosphate + Glycolaldehyde (R12696, EC 4.1.2.17). Catalysed by L-fuculose-phosphate aldolase: LGH83_13635.
Demethylmenaquinol <=> Menaquinol. Demethylmenaquinol + S-Adenosyl-L-methionine <=> Menaquinol + S-Adenosyl-L-homocysteine (R09736, EC 2.1.1.163). Catalysed by demethylmenaquinone methyltransferase / 2-methoxy-6-polyprenyl-1,4-benzoquinol methylase: ubiE.
Xylitol <=> D-Xylulose. Xylitol + NAD+ <=> D-Xylulose + NADH + H+ (R01896, EC 1.1.1.9). Catalysed by D-xylulose reductase: LGH83_06805, LGH83_08900.
D-Xylulose <=> D-Xylulose 5-phosphate. ATP + D-Xylulose <=> ADP + D-Xylulose 5-phosphate (R01639, EC 2.7.1.17). Catalysed by xylulokinase: LGH83_09745, xylB (LGH83_10985), xylB (LGH83_16445).
5-Carboxy-2-pentenoyl-CoA <=> (3S)-3-Hydroxyadipyl-CoA. 5-Carboxy-2-pentenoyl-CoA + H2O <=> (3S)-3-Hydroxyadipyl-CoA (R06942, EC 4.2.1.17). Catalysed by 3-hydroxyacyl-CoA dehydrogenase / enoyl-CoA hydratase / 3-hydroxybutyryl-CoA epimerase: LGH83_07015.
(3S)-3-Hydroxyadipyl-CoA <=> 3-Oxoadipyl-CoA. (3S)-3-Hydroxyadipyl-CoA + NAD+ <=> 3-Oxoadipyl-CoA + NADH + H+ (R06941, EC 1.1.1.157, 1.1.1.35). Catalysed by 3-hydroxybutyryl-CoA dehydrogenase: LGH83_13070; 3-hydroxyacyl-CoA dehydrogenase / enoyl-CoA hydratase / 3-hydroxybutyryl-CoA epimerase: LGH83_07015.
Coproporphyrin III <=> Fe-coproporphyrin III. Fe-coproporphyrin III + 2 H+ <=> Coproporphyrin III + Fe2+ (R11329, EC 4.99.1.9). Catalysed by protoporphyrin/coproporphyrin ferrochelatase: hemH.
(Z)-But-2-ene-1,2,3-tricarboxylate <=> (2S,3R)-3-Hydroxybutane-1,2,3-tricarboxylate. (2S,3R)-3-Hydroxybutane-1,2,3-tricarboxylate <=> (Z)-But-2-ene-1,2,3-tricarboxylate + H2O (R04425, EC 4.2.1.99). Catalysed by aconitate hydratase A / 2-methylisocitrate dehydratase: acnA.
L-Leucine <=> 4-Methyl-2-oxopentanoate. L-Leucine + 2-Oxoglutarate <=> 4-Methyl-2-oxopentanoate + L-Glutamate (R01090, EC 2.6.1.42). Catalysed by branched-chain amino acid aminotransferase: LGH83_14540, LGH83_15760.
3-Methylbutanoyl-CoA <=> 3-Methylcrotonyl-CoA. 3-Methylbutanoyl-CoA + FAD <=> 3-Methylcrotonyl-CoA + FADH2 (R04095, EC 1.3.8.7). Catalysed by acyl-CoA dehydrogenase: LGH83_16495.
L-Galactose <=> L-Galactono-1,4-lactone. L-Galactose + NAD+ <=> L-Galactono-1,4-lactone + NADH + H+ (R07675, EC 1.1.1.122). Catalysed by D-threo-aldose 1-dehydrogenase: LGH83_05975.
Oxaloacetate <=> L-Aspartate. L-Aspartate + 2-Oxoglutarate <=> Oxaloacetate + L-Glutamate (R00355, EC 2.6.1.1). Catalysed by aspartate aminotransferase: LGH83_15800.
Glycine <=> 5-Aminolevulinate. Succinyl-CoA + Glycine <=> 5-Aminolevulinate + CoA + CO2 (R00830, EC 2.3.1.37). Catalysed by 5-aminolevulinate synthase: hemA (LGH83_10210).
Sirohydrochlorin <=> Siroheme. Siroheme + 2 H+ <=> Fe2+ + Sirohydrochlorin (R02864, EC 4.99.1.4). Catalysed by uroporphyrin-III C-methyltransferase / precorrin-2 dehydrogenase / sirohydrochlorin ferrochelatase: LGH83_07970.
N-Acetyl-L-citrulline <=> L-Citrulline. N-Acetyl-L-citrulline + H2O <=> Acetate + L-Citrulline (R09107, EC 3.5.1.16). Catalysed by acetylornithine deacetylase: argE, LGH83_14435.
Anthraniloyl-CoA <=> 2-Methylquinolin-4-ol. Anthraniloyl-CoA + 2 Malonyl-CoA <=> 2-Methylquinolin-4-ol + 3 CO2 + 3 CoA (R12049, EC 2.3.1.-). Catalysed by acyl carrier protein: LGH83_03075, LGH83_13250.
Indoleglycerol phosphate <=> Indole. Indoleglycerol phosphate <=> Indole + D-Glyceraldehyde 3-phosphate (R02340, EC 4.2.1.20). Catalysed by tryptophan synthase alpha chain: trpA; tryptophan synthase beta chain: trpB.
Acetate <=> Acetyl phosphate. ATP + Acetate <=> ADP + Acetyl phosphate (R00315, EC 2.7.2.1). Catalysed by acetate kinase: LGH83_17820.
Acetate <=> Acetyl-CoA. ATP + Acetate + CoA <=> AMP + Diphosphate + Acetyl-CoA (R00235, EC 6.2.1.1). Catalysed by acetyl-CoA synthetase: LGH83_00410, acs (LGH83_18430).
L-Gulonate <=> L-Gulono-1,4-lactone. L-Gulono-1,4-lactone + H2O <=> L-Gulonate (R02933, EC 3.1.1.17). Catalysed by gluconolactonase: LGH83_02920, LGH83_08545, LGH83_14280.
5,10-Methylenetetrahydrofolate <=> 5-Methyltetrahydrofolate. 5-Methyltetrahydrofolate + NAD+ <=> 5,10-Methylenetetrahydrofolate + NADH + H+ (R07168, EC 1.5.1.54). Catalysed by methylenetetrahydrofolate reductase (NADH): metF (LGH83_16430).
2-trans,6-trans-Farnesal <=> Farnesoic acid. 2-trans,6-trans-Farnesal + NAD+ + H2O <=> Farnesoic acid + NADH + H+ (R08146, EC 1.2.1.3). Catalysed by aldehyde dehydrogenase (NAD+): LGH83_11810, LGH83_14420.
(S)-Malate <=> Glyoxylate. (S)-Malate + CoA <=> Acetyl-CoA + H2O + Glyoxylate (R00472, EC 2.3.3.9). Catalysed by malate synthase: LGH83_01785.
Nicotinate <=> 6-Hydroxynicotinate. Nicotinate + H2O + 2 Ferricytochrome <=> 6-Hydroxynicotinate + 2 Ferrocytochrome + 2 H+ (R09473, EC 1.17.2.1). Catalysed by nicotinate dehydrogenase subunit A: LGH83_07400; nicotinate dehydrogenase subunit B: LGH83_07405.
Maleic acid <=> Fumarate (R01087, EC 5.2.1.1). Catalysed by maleate isomerase: LGH83_07355.
L-Threonine <=> 2-Oxobutanoate. L-Threonine <=> 2-Oxobutanoate + Ammonia (R00996, EC 4.3.1.19). Catalysed by threonine dehydratase: LGH83_09875, ilvA.
Ammonia <=> L-Glutamine. ATP + L-Glutamate + Ammonia <=> ADP + Orthophosphate + L-Glutamine (R00253, EC 6.3.1.2). Catalysed by glutamine synthetase: glnA (LGH83_02725), glnT (LGH83_08105), LGH83_16650.
(2R)-3-Sulfolactate <=> 3-Sulfopyruvate. (2R)-3-Sulfolactate + NAD+ <=> 3-Sulfopyruvate + NADH + H+ (R07136, EC 1.1.1.37). Catalysed by malate dehydrogenase: mdh.
L-Tyrosine <=> 3-(4-Hydroxyphenyl)pyruvate. L-Tyrosine + 2-Oxoglutarate <=> 3-(4-Hydroxyphenyl)pyruvate + L-Glutamate (R00734, EC 2.6.1.1, 2.6.1.9). Catalysed by aspartate aminotransferase: LGH83_15800; histidinol-phosphate aminotransferase: hisC.
4-Maleylacetoacetate <=> 4-Fumarylacetoacetate (R03181, EC 5.2.1.2). Catalysed by maleylacetoacetate isomerase: maiA (LGH83_11880).
3-Oxopropanoate <=> Acetyl-CoA. 3-Oxopropanoate + CoA + NAD+ <=> Acetyl-CoA + CO2 + NADH + H+ (R00705, EC 1.2.1.18, 1.2.1.27). Catalysed by malonate-semialdehyde dehydrogenase (acetylating) / methylmalonate-semialdehyde dehydrogenase: LGH83_17675.
3-Oxopropanoate <=> Acetyl-CoA. 3-Oxopropanoate + CoA + NADP+ <=> Acetyl-CoA + CO2 + NADPH + H+ (R00706, EC 1.2.1.18). Catalysed by malonate-semialdehyde dehydrogenase (acetylating) / methylmalonate-semialdehyde dehydrogenase: LGH83_17675.
Aminoacrylate <=> 3-Oxopropanoate. Aminoacrylate + H2O <=> 3-Oxopropanoate + Ammonia (R09983, EC 3.5.1.-). Catalysed by aminoacrylate hydrolase: LGH83_08565.
3-Aminopropanal <=> beta-Alanine. 3-Aminopropanal + NAD+ + H2O <=> beta-Alanine + NADH + H+ (R00904, EC 1.2.1.3). Catalysed by aldehyde dehydrogenase (NAD+): LGH83_11810, LGH83_14420.
CDP-3,6-dideoxy-D-glucose <=> CDP-3,6-dideoxy-D-mannose (R04266, EC 5.1.3.10). Catalysed by CDP-paratose 2-epimerase: LGH83_12840.
UDP-N-acetyl-alpha-D-glucosamine <=> UDP-N-acetyl-2-amino-2-deoxy-D-glucuronate. UDP-N-acetyl-alpha-D-glucosamine + 2 NAD+ + H2O <=> UDP-N-acetyl-2-amino-2-deoxy-D-glucuronate + 2 NADH + 2 H+ (R00421, EC 1.1.1.136). Catalysed by UDP-N-acetyl-D-glucosamine dehydrogenase: LGH83_05810.
1D-myo-Inositol 3-phosphate <=> myo-Inositol. 1D-myo-Inositol 3-phosphate + H2O <=> myo-Inositol + Orthophosphate (R01187, EC 3.1.3.25). Catalysed by myo-inositol-1(or 4)-monophosphatase: LGH83_00675, LGH83_09795.
Agmatine <=> Putrescine. Agmatine + H2O <=> Putrescine + Urea (R01157, EC 3.5.3.11). Catalysed by agmatinase: speB (LGH83_14405).
N4-Acetylaminobutanal <=> 4-Acetamidobutanoate. N4-Acetylaminobutanal + NAD+ + H2O <=> 4-Acetamidobutanoate + NADH + H+ (R05050, EC 1.2.1.3). Catalysed by aldehyde dehydrogenase (NAD+): LGH83_11810, LGH83_14420.
D-Galactose <=> alpha-D-Galactose (R10619, EC 5.1.3.3). Catalysed by aldose 1-epimerase: LGH83_03110.
1-Acyl-sn-glycerol 3-phosphate <=> Phosphatidate. Phosphatidate + CoA <=> 1-Acyl-sn-glycerol 3-phosphate + Acyl-CoA (R02241, EC 2.3.1.51). Catalysed by 1-acyl-sn-glycerol-3-phosphate acyltransferase: LGH83_12255.
(S)-1-Pyrroline-5-carboxylate <=> L-Proline. L-Proline + NAD+ <=> (S)-1-Pyrroline-5-carboxylate + NADH + H+ (R01248, EC 1.5.1.2). Catalysed by pyrroline-5-carboxylate reductase: proC.
delta-Carotene <=> alpha-Carotene (R06962, EC 5.5.1.19). Catalysed by lycopene beta-cyclase: LGH83_10615.
3-(Methylthio)propanoyl-CoA <=> 3-(Methylthio)acryloyl-CoA. 3-(Methylthio)propanoyl-CoA + Acceptor <=> 3-(Methylthio)acryloyl-CoA + Reduced acceptor (R11130, EC 1.3.99.41). Catalysed by 3-(methylsulfanyl)propanoyl-CoA dehydrogenase: LGH83_01825, LGH83_07000.
Prephenate <=> Phenylpyruvate. Prephenate <=> Phenylpyruvate + H2O + CO2 (R01373, EC 4.2.1.51). Catalysed by prephenate dehydratase: LGH83_07785.
Phenylpyruvate <=> L-Phenylalanine. L-Phenylalanine + 2-Oxoglutarate <=> Phenylpyruvate + L-Glutamate (R00694, EC 2.6.1.1, 2.6.1.9). Catalysed by aspartate aminotransferase: LGH83_15800; histidinol-phosphate aminotransferase: hisC.
Prephenate <=> 3-(4-Hydroxyphenyl)pyruvate. Prephenate + NAD+ <=> 3-(4-Hydroxyphenyl)pyruvate + CO2 + NADH + H+ (R01728, EC 1.3.1.12). Catalysed by cyclohexadieny/prephenate dehydrogenase: LGH83_17325.
L-Arogenate <=> L-Tyrosine. L-Arogenate + NAD+ <=> L-Tyrosine + CO2 + NADH + H+ (R00732, EC 1.3.1.43). Catalysed by cyclohexadieny/prephenate dehydrogenase: LGH83_17325.
L-Arogenate <=> L-Phenylalanine. L-Arogenate <=> L-Phenylalanine + H2O + CO2 (R00691, EC 4.2.1.51). Catalysed by prephenate dehydratase: LGH83_07785.
UDP-glucuronate <=> UDP-D-xylose. UDP-glucuronate <=> UDP-D-xylose + CO2 (R01384, EC 4.1.1.35). Catalysed by UDP-glucuronate decarboxylase: LGH83_12810, LGH83_14720.
N-Acylsphingosine <=> Glucosylceramide. UDP-glucose + N-Acylsphingosine <=> UDP + Glucosylceramide (R01497, EC 2.4.1.80). Catalysed by ceramide glucosyltransferase: LGH83_02085, hpnI (LGH83_18650).
